Steroid degradation - Staphylococcus aureus subsp. aureus ST228/15532 (MRSA)
KEGG pathway sauk00984
Organism: Staphylococcus aureus subsp. aureus ST228/15532 (MRSA) (Prokaryotes > Bacteria > Bacilli > Staphylococcus)
Projected from a reference pathway through KEGG orthologs, so not all of it need apply to this organism.
Class: Metabolism > Xenobiotics biodegradation and metabolism

Reactions:
- 3-[(3aS,4S,5R,7aS)-5-Hydroxy-7a-methyl-1-oxooctahydro-1H-inden-4-yl]-3-oxopropanoyl-CoA => Acetyl-CoA + (3aS,4S,5R,7aS)-5-Hydroxy-7a-methyl-1-oxooctahydro-1H-indene-4-carboxyl-CoA. 3-[(3aS,4S,5R,7aS)-5-Hydroxy-7a-methyl-1-oxooctahydro-1H-inden-4-yl]-3-oxopropanoyl-CoA + CoA <=> (3aS,4S,5R,7aS)-5-Hydroxy-7a-methyl-1-oxooctahydro-1H-indene-4-carboxyl-CoA + Acetyl-CoA (R13479, EC 2.3.1.16). Catalysed by acetyl-CoA acyltransferase: SAI3T3_1001760.
- 9-Carboxy-6-methyl-3,7-dioxononanoyl-CoA => Acetyl-CoA + 7-Carboxy-4-methyl-5-oxoheptanoyl-CoA. 9-Carboxy-6-methyl-3,7-dioxononanoyl-CoA + CoA <=> 7-Carboxy-4-methyl-5-oxoheptanoyl-CoA + Acetyl-CoA (R13483, EC 2.3.1.16). Catalysed by acetyl-CoA acyltransferase: SAI3T3_1001760.
- 3,24-Dioxocholest-4-en-26-oyl-CoA => Propanoyl-CoA + 3-Oxochol-4-en-24-oyl-CoA. 3,24-Dioxocholest-4-en-26-oyl-CoA + CoA <=> 3-Oxochol-4-en-24-oyl-CoA + Propanoyl-CoA (R13467, EC 2.3.1.16). Catalysed by acetyl-CoA acyltransferase: SAI3T3_1001760.
- 3,22-Dioxochol-4-en-24-oyl-CoA => Acetyl-CoA + 3-Oxopregnene-20-carboxyl-CoA. 3,22-Dioxochol-4-en-24-oyl-CoA + CoA <=> 3-Oxopregnene-20-carboxyl-CoA + Acetyl-CoA (R13471, EC 2.3.1.16). Catalysed by acetyl-CoA acyltransferase: SAI3T3_1001760.
